# Cardiolipin Biosynthesis CL(a-13:0/18:2(9Z,11Z)/i-21:0/i-15:0) (SMP0043599, PW044503)

Organism: Homo sapiens
Category: Disease

## Description
Cardiolipin (CL) is an important component of the inner mitochondrial membrane where it constitutes about 20% of the total lipid composition. It is essential for the optimal function of numerous enzymes that are involved in mitochondrial energy metabolism. (Wikipedia) Cardiolipin biosynthesis occurs mainly in the mitochondria, but there also exists an alternative synthesis route for CDP-diacylglycerol that takes place in the endoplasmic reticulum. This second route may supplement this pathway. All membrane-localized enzymes are coloured dark green in the image. First, dihydroxyacetone phosphate (or glycerone phosphate) from glycolysis is used by the cytosolic enzyme glycerol-3-phosphate dehydrogenase [NAD(+)] to synthesize sn-glycerol 3-phosphate. Second, the mitochondrial outer membrane enzyme glycerol-3-phosphate acyltransferase esterifies an acyl-group to the sn-1 position of sn-glycerol 3-phosphate to form 1-acyl-sn-glycerol 3-phosphate (lysophosphatidic acid or LPA). Third, the enzyme 1-acyl-sn-glycerol-3-phosphate acyltransferase converts LPA into phosphatidic acid (PA or 1,2-diacyl-sn-glycerol 3-phosphate) by esterifying an acyl-group to the sn-2 position of the glycerol backbone. PA is then transferred to the inner mitochondrial membrane to continue cardiolipin synthesis. Fourth, magnesium-dependent phosphatidate cytidylyltransferase catalyzes the conversion of PA into CDP-diacylglycerol. Fifth, CDP-diacylglycerol--glycerol-3-phosphate 3-phosphatidyltransferase synthesizes phosphatidylglycerophosphate (PGP). Sixth, phosphatidylglycerophosphatase and protein-tyrosine phosphatase dephosphorylates PGP to form phosphatidylglycerol (PG). Last, cardiolipin synthase catalyzes the synthesis of cardiolipin by transferring a phosphatidyl group from a second CDP-diacylglycerol to PG. It requires a divalent metal cation cofactor. Newly synthesized cardiolipins undergo remodeling, a process carried out by the enzyme tafazzin. A mutated tafazzin gene disrupts this post-synthetic remodeling and causes Barth syndrome (BTHS), an X-linked human disease (PMID: 16973164). BTHS patients seem to lack acyl specificity and consequently, many potential cardiolipin species can exist (PMID: 16226238).

## Proteins
Phosphatidate cytidylyltransferase 2 (CDS2, O95674); Cardiolipin synthase (CRLS1, Q9UJA2); CDP-diacylglycerol--glycerol-3-phosphate 3-phosphatidyltransferase, mitochondrial (PGS1, Q32NB8); Glycerol-3-phosphate acyltransferase 1, mitochondrial (GPAM, Q9HCL2); Glycerol-3-phosphate dehydrogenase [NAD(+)], cytoplasmic (GPD1, P21695); Phosphatidylglycerophosphatase and protein-tyrosine phosphatase 1 (PTPMT1, Q8WUK0); 1-acyl-sn-glycerol-3-phosphate acyltransferase epsilon (AGPAT5, Q9NUQ2)

## Metabolites
(9Z,11Z)-Octadecadienoyl-CoA; Anteisotridecanoyl-CoA; CDP-DG(a-13:0/18:2(9Z,11Z)); CDP-DG(i-21:0/i-15:0); CL(a-13:0/18:2(9Z,11Z)/i-21:0/i-15:0); Coenzyme A; Cytidine monophosphate; Cytidine triphosphate; Dihydroxyacetone phosphate; Glycerol 3-phosphate; Hydrogen Ion; LPA(a-13:0/0:0); NAD; NADH; PA(a-13:0/18:2(9Z,11Z)); PG(a-13:0/18:2(9Z,11Z)); PGP(a-13:0/18:2(9Z,11Z)); Phosphate; Pyrophosphate; Water

## Reactions
1. NADH + Dihydroxyacetone phosphate + Hydrogen Ion => NAD + Glycerol 3-phosphate; catalysed by Glycerol-3-phosphate dehydrogenase [NAD(+)], cytoplasmic (GPD1)
2. Anteisotridecanoyl-CoA + Glycerol 3-phosphate => Coenzyme A + LPA(a-13:0/0:0); catalysed by Glycerol-3-phosphate acyltransferase 1, mitochondrial (GPAM)
3. LPA(a-13:0/0:0) + (9Z,11Z)-Octadecadienoyl-CoA => Coenzyme A + PA(a-13:0/18:2(9Z,11Z)); catalysed by 1-acyl-sn-glycerol-3-phosphate acyltransferase epsilon (AGPAT5)
4. Cytidine triphosphate + PA(a-13:0/18:2(9Z,11Z)) => CDP-DG(a-13:0/18:2(9Z,11Z)) + Pyrophosphate; catalysed by Phosphatidate cytidylyltransferase 2 (CDS2); EC 2.7.7.41
5. CDP-DG(a-13:0/18:2(9Z,11Z)) + Glycerol 3-phosphate => Cytidine monophosphate + PGP(a-13:0/18:2(9Z,11Z)); catalysed by CDP-diacylglycerol--glycerol-3-phosphate 3-phosphatidyltransferase, mitochondrial (PGS1); EC 2.7.8.5
6. Water + PGP(a-13:0/18:2(9Z,11Z)) => PG(a-13:0/18:2(9Z,11Z)) + Phosphate; catalysed by Phosphatidylglycerophosphatase and protein-tyrosine phosphatase 1 (PTPMT1)
7. PG(a-13:0/18:2(9Z,11Z)) + CDP-DG(i-21:0/i-15:0) => Cytidine monophosphate + CL(a-13:0/18:2(9Z,11Z)/i-21:0/i-15:0); catalysed by Cardiolipin synthase (CRLS1)

## Linked pathways
Glycolysis via Dihydroxyacetone phosphate

## References
PMID 16678169, PMID 21173190, PMID 22409430, PMID 18238778, PMID 16460752, PMID 24549054, PMID 7772607, PMID 14702039, PMID 17974005